iteration2_140601_ijo1366_netrxn_irreversible (dmccloskey/SBaaS): Unassigned
Organism: Escherichia coli str. K-12 substr. MG1655
3 reactions and 5 genes.

1. ATP maintenance requirement, EC 3.6.1.15, 3.6.1.3, 3.6.1.5
   ATP + H2O -> Phosphate + ADP + H+  (cytoplasm)

2. Carbamate kinase, EC 2.7.2.2
   ATP + Ammonium + CO2 -> Carbamoyl phosphate + ADP + 2 H+  (cytoplasm)
   Genes: ybcF [b0521] or yahI [b0323] or yqeA [b2874]

3. HCO3 equilibration reaction, EC 4.2.1.1
   CO2 + H2O -> Bicarbonate + H+  (cytoplasm)
   Genes: can [b0126] or cynT [b0339]